One subsystem of Lactobacillus similis DSM 23365 = JCM 2765 (Tjmoutinho/Lactobacillus), a genome-scale metabolic model of Secundilactobacillus similis DSM 23365 = JCM 2765: 55 reactions and 58 genes.
The model file names no subsystems; reactions are grouped by the subsystem or pathway that their identifiers have in BiGG, VMH, KEGG or MetaCyc, so a group may be only a fragment of its pathway.

- H2O + ATP → ADP + Phosphate + H+ in the cytosol. ATP phosphohydrolase (protein-secreting) (EC 3.6.1.15, 3.6.1.3, 3.6.1.5), encoded by 1423804_._3_._peg_._3023 or 1423804_._3_._peg_._3698.
- H2O + Guanosine 3',5'-bis(diphosphate) → PPi + GDP in the cytosol. guanosine-3',5'-bis(diphosphate) 3'-diphosphohydrolase (EC 3.1.7.2), encoded by 1423804_._3_._peg_._2722 or 1423804_._3_._peg_._2723 or 1423804_._3_._peg_._2724 or 1423804_._3_._peg_._2725.
- ATP + AMP + H+ ⇌ 2 ADP in the cytosol. ATP:AMP phosphotransferase (EC 2.7.4.3), encoded by 1423804_._3_._peg_._1017.
- GTP + trdrd → H2O + dGTP + trdox in the cytosol. 2'-Deoxyguanosine 5'-triphosphate:oxydized-thioredoxin 2'-oxidoreductase (EC 1.17.4.2), encoded by 1423804_._3_._peg_._236 or 1423804_._3_._peg_._237.
- ATP + Deoxyguanosine ⇌ ADP + H+ + dGMP in the cytosol. ATP:deoxyguanosine 5'-phosphotransferase (EC 2.7.1.113), encoded by ((1423804_._3_._peg_._1068 or 1423804_._3_._peg_._4011) and (1423804_._3_._peg_._1068 or 1423804_._3_._peg_._4011)) or (1423804_._3_._peg_._1068 or 1423804_._3_._peg_._4011).
- ATP + H+ + dGMP ⇌ ADP + dGDP in the cytosol. ATP:(d)GMP phosphotransferase (EC 2.7.4.12, 2.7.4.8), encoded by (1423804_._3_._peg_._3323 or 1423804_._3_._peg_._3461) or (1423804_._3_._peg_._3323 or 1423804_._3_._peg_._3461).
- H2O + Adenosine ⇌ D-Ribose + Adenine in the cytosol. Adenosine ribohydrolase (EC 3.2.2.1, 3.2.2.7, 3.2.2.8), encoded by 1423804_._3_._peg_._548 or 1423804_._3_._peg_._549 or 1423804_._3_._peg_._873 or 1423804_._3_._peg_._874.
- H2O + Xanthosine ⇌ D-Ribose + XAN in the cytosol. Xanthosine ribohydrolase (EC 3.2.2.1, 3.2.2.8), encoded by 1423804_._3_._peg_._548 or 1423804_._3_._peg_._549 or 1423804_._3_._peg_._873 or 1423804_._3_._peg_._874.
- H2O + Inosine ⇌ D-Ribose + HYXN in the cytosol. Inosine ribohydrolase (EC 3.2.2.1, 3.2.2.2, 3.2.2.8), encoded by 1423804_._3_._peg_._548 or 1423804_._3_._peg_._549 or 1423804_._3_._peg_._873 or 1423804_._3_._peg_._874.
- H2O + Guanosine ⇌ D-Ribose + Guanine in the cytosol. Guanosine ribohydrolase (EC 3.2.2.1, 3.2.2.8), encoded by 1423804_._3_._peg_._548 or 1423804_._3_._peg_._549 or 1423804_._3_._peg_._873 or 1423804_._3_._peg_._874.
- Phosphate + Guanosine ⇌ Guanine + Ribose 1-phosphate in the cytosol. guanosine:phosphate alpha-D-ribosyltransferase (EC 2.4.2.1, 2.4.2.15), encoded by 1423804_._3_._peg_._144.
- PRPP + Guanine → PPi + H+ + GMP in the cytosol. GMP:diphosphate 5-phospho-alpha-D-ribosyltransferase (EC 2.4.2.22, 2.4.2.7, 2.4.2.8), encoded by 1423804_._3_._peg_._3683.
- NADPH + 2 H+ + GMP → NADP + NH3 + IMP in the cytosol. inosine-5'-phosphate:NADP+ oxidoreductase (aminating) (EC 1.6.6.8, 1.7.1.7), encoded by 1423804_._3_._peg_._3120 or 1423804_._3_._peg_._3121.
- GTP + L-Aspartate + IMP → Phosphate + GDP + 2 H+ + Adenylosuccinate in the cytosol. IMP:L-aspartate ligase (GDP-forming) (EC 6.3.4.4), encoded by 1423804_._3_._peg_._3122.
- Adenylosuccinate ⇌ AMP + Fumarate in the cytosol. N6-(1,2-dicarboxyethyl)AMP AMP-lyase (fumarate-forming) (EC 4.3.2.2), encoded by (1423804_._3_._peg_._3123 or 1423804_._3_._peg_._3124) or (1423804_._3_._peg_._3123 or 1423804_._3_._peg_._3124).
- SAICAR ⇌ H+ + Fumarate + AICAR in the cytosol. 1-(5'-Phosphoribosyl)-5-amino-4-(N-succinocarboxamide)-imidazole AMP-lyase (EC 4.3.2.2), encoded by (1423804_._3_._peg_._3123 or 1423804_._3_._peg_._3124) or (1423804_._3_._peg_._3123 or 1423804_._3_._peg_._3124).
- 10-Formyltetrahydrofolate + AICAR ⇌ Tetrahydrofolate + FAICAR in the cytosol. 10-Formyltetrahydrofolate:5'-phosphoribosyl-5-amino-4-imidazolecarboxamide formyltransferase (EC 2.1.2.3), encoded by 1423804_._3_._peg_._3258 and 1423804_._3_._peg_._3258.
- 10-Formyltetrahydrofolate + GAR ⇌ H+ + Tetrahydrofolate + N-Formyl-GAR in the cytosol. 10-Formyltetrahydrofolate:5'-phosphoribosylglycinamide formyltransferase (EC 2.1.2.2), encoded by 1423804_._3_._peg_._3259 or 1423804_._3_._peg_._3259.
- H2O + ATP + L-Glutamine + N-Formyl-GAR → ADP + Phosphate + L-Glutamate + H+ + 5'-Phosphoribosylformylglycinamidine in the cytosol. 5'-Phosphoribosylformylglycinamide:L-glutamine amido-ligase (ADP-forming) (EC 6.3.5.3), encoded by 1423804_._3_._peg_._3262 and 1423804_._3_._peg_._3263 and 1423804_._3_._peg_._3264.
- ATP + 5'-Phosphoribosylformylglycinamidine ⇌ ADP + Phosphate + H+ + AIR in the cytosol. 2-(Formamido)-N1-(5-phosphoribosyl)acetamidine cyclo-ligase (ADP-forming) (EC 6.3.3.1), encoded by 1423804_._3_._peg_._3260 or 1423804_._3_._peg_._3260.
- H2O + IMP ⇌ FAICAR in the cytosol. IMP 1,2-hydrolase (decyclizing) (EC 2.1.2.3, 3.5.4.10), encoded by 1423804_._3_._peg_._3258 and 1423804_._3_._peg_._3258.
- H2O + NAD + IMP ⇌ NADH + H+ + XMP in the cytosol. IMP:NAD+ oxidoreductase (EC 1.1.1.205), encoded by 1423804_._3_._peg_._3625.
- ATP + H+ + GMP ⇌ ADP + GDP in the cytosol. ATP:GMP phosphotransferase (EC 2.7.4.8), encoded by (1423804_._3_._peg_._3323 or 1423804_._3_._peg_._3461) or (1423804_._3_._peg_._3323 or 1423804_._3_._peg_._3461).
- Phosphate + Deoxyguanosine ⇌ Guanine + deoxyribose-1-phosphate in the cytosol. Deoxyguanosine:orthophosphate ribosyltransferase (EC 2.4.2.1, 2.4.2.4), encoded by 1423804_._3_._peg_._144.
- H2O + H+ + Guanine → NH3 + XAN in the cytosol. Guanine aminohydrolase (EC 3.5.4.3), encoded by 1423804_._3_._peg_._114 or 1423804_._3_._peg_._243.
- PRPP + XAN → PPi + H+ + XMP in the cytosol. XMP:pyrophosphate phosphoribosyltransferase (EC 2.4.2.22, 2.4.2.8), encoded by 1423804_._3_._peg_._3683 or 1423804_._3_._peg_._2606.
- Phosphate + Xanthosine ⇌ XAN + Ribose 1-phosphate in the cytosol. Xanthosine:orthophosphate ribosyltransferase (EC 2.4.2.-, 2.4.2.1), encoded by 1423804_._3_._peg_._144.
- Phosphate + Inosine ⇌ HYXN + Ribose 1-phosphate in the cytosol. inosine:phosphate alpha-D-ribosyltransferase (EC 2.4.2.1, 2.4.2.15), encoded by 1423804_._3_._peg_._144.
- PRPP + HYXN → PPi + H+ + IMP in the cytosol. IMP:diphosphate phospho-D-ribosyltransferase (EC 2.4.2.8), encoded by 1423804_._3_._peg_._3683.
- Phosphate + Deoxyinosine ⇌ HYXN + deoxyribose-1-phosphate in the cytosol. Deoxyinosine:orthophosphate ribosyltransferase (EC 2.4.2.1, 2.4.2.4), encoded by 1423804_._3_._peg_._144.
- Phosphate + Deoxyadenosine ⇌ Adenine + deoxyribose-1-phosphate in the cytosol. Deoxyadenosine:orthophosphate ribosyltransferase (EC 2.4.2.1), encoded by 1423804_._3_._peg_._144.
- H2O + H+ + Adenine → NH3 + HYXN in the cytosol. Adenine aminohydrolase (EC 3.5.4.2), encoded by 1423804_._3_._peg_._245 or 1423804_._3_._peg_._246.
- PRPP + Adenine → PPi + AMP + H+ in the cytosol. AMP:diphosphate phospho-D-ribosyltransferase (EC 2.4.2.7, 2.4.2.8), encoded by 1423804_._3_._peg_._732.
- Phosphate + Adenosine ⇌ Adenine + Ribose 1-phosphate in the cytosol. Adenosine:phosphate alpha-D-ribosyltransferase (EC 2.4.2.1), encoded by 1423804_._3_._peg_._144.
- Phosphate + Urate-3-ribonucleoside ⇌ Urate + Ribose 1-phosphate in the cytosol. urate-3-ribonucleoside:phosphate D-ribosyltransferase (EC 2.4.2.16), encoded by 1423804_._3_._peg_._146.
- H2O + L-Glutamine + PRPP → PPi + L-Glutamate + H+ + 5-Phosphoribosylamine in the cytosol. 5-phosphoribosylamine:diphosphate phospho-alpha-D-ribosyltransferase (glutamate-amidating) (EC 2.4.2.14), encoded by 1423804_._3_._peg_._3261 or 1423804_._3_._peg_._165.
- ATP + Glycine + 5-Phosphoribosylamine → ADP + Phosphate + H+ + GAR in the cytosol. 5-Phospho-D-ribosylamine:glycine ligase (ADP-forming) (EC 6.3.4.13), encoded by 1423804_._3_._peg_._3257.
- ATP + L-Aspartate + 5'-Phosphoribosyl-4-carboxy-5-aminoimidazole → ADP + Phosphate + H+ + SAICAR in the cytosol. 1-(5-Phosphoribosyl)-5-amino-4-carboxyimidazole:L-aspartate ligase (ADP-forming) (EC 6.3.2.6), encoded by 1423804_._3_._peg_._3265 or 1423804_._3_._peg_._3260.
- H2O + ADPribose → AMP + 2 H+ + ribose-5-phosphate in the cytosol. ADPribose ribophosphohydrolase (EC 3.6.1.-, 3.6.1.13, 3.6.1.21), encoded by 1423804_._3_._peg_._2904.
- ATP + Deoxyadenosine ⇌ ADP + H+ + dAMP in the cytosol. ATP:deoxyadenosine 5'-phosphotransferase (EC 2.7.1.76), encoded by (1423804_._3_._peg_._1068 or 1423804_._3_._peg_._4011) and (1423804_._3_._peg_._1068 or 1423804_._3_._peg_._4011).
- ATP + H+ + dAMP ⇌ ADP + dADP in the cytosol. ATP:dAMP phosphotransferase (EC 2.7.4.11, 2.7.4.3), encoded by 1423804_._3_._peg_._1017.
- ADP + trdrd → H2O + dADP + trdox in the cytosol. 2'-Deoxyadenosine 5'-diphosphate:oxidized-thioredoxin 2'-oxidoreductase (EC 1.17.4.1), encoded by (1423804_._3_._peg_._3118 or 1423804_._3_._peg_._3119) and 1423804_._3_._peg_._3117 and 1423804_._3_._peg_._4038.
- ATP + GTP ⇌ AMP + 2 H+ + Guanosine 5'-triphosphate,3'-diphosphate in the cytosol. ATP:GTP 3'-diphosphotransferase (EC 2.7.6.5), encoded by (1423804_._3_._peg_._2722 or 1423804_._3_._peg_._2723 or 1423804_._3_._peg_._2724 or 1423804_._3_._peg_._2725) or (1423804_._3_._peg_._1685 or 1423804_._3_._peg_._3901 or 1423804_._3_._peg_._7).
- H2O + 2',3'-Cyclic AMP → H+ + 3'-AMP in the cytosol. 2',3'-Cyclic AMP 3'-nucleotidohydrolase (EC 3.1.4.16), encoded by 1423804_._3_._peg_._187 or 1423804_._3_._peg_._188.
- H2O + 2',3'-Cyclic GMP → H+ + Gp in the cytosol. 2',3'-Cyclic GMP 3'-nucleotidohydrolase (EC 3.1.4.16), encoded by 1423804_._3_._peg_._187 or 1423804_._3_._peg_._188.
- GDP + trdrd → H2O + dGDP + trdox in the cytosol. 2'-Deoxyguanosine 5'-diphosphate:oxidized-thioredoxin 2'-oxidoreductase (EC 1.17.4.1), encoded by (1423804_._3_._peg_._3118 or 1423804_._3_._peg_._3119) and 1423804_._3_._peg_._3117 and 1423804_._3_._peg_._4038.
- ATP + CO2 + NH3 ⇌ ADP + 2 H+ + Carbamoylphosphate in the cytosol. ATP:carbamate phosphotransferase (EC 2.7.2.2), encoded by 1423804_._3_._peg_._2751 or 1423804_._3_._peg_._3151.
- H2O + 5-Hydroxyisourate → H+ + 5-Hydroxy-2-oxo-4-ureido-2,5-dihydro-1H-imidazole-5-carboxylate in the cytosol. 5-Hydroxyisourate amidohydrolase (EC 3.5.2.17), encoded by 1423804_._3_._peg_._3977.
- 5-Hydroxy-2-oxo-4-ureido-2,5-dihydro-1H-imidazole-5-carboxylate → CO2 + (R)-Allantoin in the cytosol. rxn04457, no gene assigned.
- H2O + 2 H+ + Allantoate → CO2 + NH3 + Ureidoglycine in the cytosol. allantoate amidinohydrolase (decarboxylating) (EC 3.5.3.9), encoded by 1423804_._3_._peg_._431.
- H2O + Ureidoglycine ⇌ NH3 + Ureidoglycolate in the cytosol. Ureidoglycine aminohydrolase (EC 3.5.3.-, 3.5.3.26), encoded by 1423804_._3_._peg_._431 or (1423804_._3_._peg_._3150 or 1423804_._3_._peg_._3152).
- H2O + H+ + Deoxyadenosine → NH3 + Deoxyinosine in the cytosol. Deoxyadenosine aminohydrolase (EC 3.5.4.4), encoded by 1423804_._3_._peg_._243.
- H2O + H+ + Adenosine → NH3 + Inosine in the cytosol. Adenosine aminohydrolase (EC 3.5.4.4), encoded by 1423804_._3_._peg_._243.
- ATP + trdrd → H2O + dATP + trdox in the cytosol. 2'-Deoxyadenosine 5'-triphosphate:oxydized-thioredoxin 2'-oxidoreductase (EC 1.17.4.2), encoded by 1423804_._3_._peg_._236 or 1423804_._3_._peg_._237.
- H2O + 2 H+ + 5-Ureido-4-imidazole carboxylate ⇌ CO2 + NH3 + 5-Amino-4-imidazole carboxylate in the cytosol. rxn03323 (EC 3.5.3.-), encoded by 1423804_._3_._peg_._3150 or 1423804_._3_._peg_._3152.

Genes: 1423804_._3_._peg_._3683, 1423804_._3_._peg_._3023, 1423804_._3_._peg_._3698, 1423804_._3_._peg_._144, 1423804_._3_._peg_._3123, 1423804_._3_._peg_._3124, 1423804_._3_._peg_._2722, 1423804_._3_._peg_._2723, 1423804_._3_._peg_._2724, 1423804_._3_._peg_._2725, 1423804_._3_._peg_._3120, 1423804_._3_._peg_._3121, 1423804_._3_._peg_._1017, 1423804_._3_._peg_._245, 1423804_._3_._peg_._246, 1423804_._3_._peg_._236, 1423804_._3_._peg_._237, 1423804_._3_._peg_._1068, 1423804_._3_._peg_._4011, 1423804_._3_._peg_._548, 1423804_._3_._peg_._549, 1423804_._3_._peg_._873, 1423804_._3_._peg_._874, 1423804_._3_._peg_._732, 1423804_._3_._peg_._3261, 1423804_._3_._peg_._165, 1423804_._3_._peg_._3122, 1423804_._3_._peg_._3323, 1423804_._3_._peg_._3461, 1423804_._3_._peg_._3265, 1423804_._3_._peg_._3260, 1423804_._3_._peg_._2606, 1423804_._3_._peg_._3258, 1423804_._3_._peg_._2904, 1423804_._3_._peg_._431, 1423804_._3_._peg_._3150, 1423804_._3_._peg_._3152, 1423804_._3_._peg_._3257, 1423804_._3_._peg_._146, 1423804_._3_._peg_._3118, 1423804_._3_._peg_._3119, 1423804_._3_._peg_._3117, 1423804_._3_._peg_._4038, 1423804_._3_._peg_._1685, 1423804_._3_._peg_._3901, 1423804_._3_._peg_._7, 1423804_._3_._peg_._187, 1423804_._3_._peg_._188, 1423804_._3_._peg_._3625, 1423804_._3_._peg_._3262, 1423804_._3_._peg_._3263, 1423804_._3_._peg_._3264, 1423804_._3_._peg_._2751, 1423804_._3_._peg_._3151, 1423804_._3_._peg_._3977, 1423804_._3_._peg_._114, 1423804_._3_._peg_._243, 1423804_._3_._peg_._3259

Subsystem: Purine metabolism